De Novo Triacylglycerol Biosynthesis TG(8:0/i-16:0/i-22:0) (SMP0037660, PW038563)

Organism: Homo sapiens
Category: Metabolic

Summary:
A triglyceride (TG, triacylglycerol, TAG, or triacylglyceride) is an ester derived from glycerol and three fatty acids. Triglycerides are the main constituents of body fat in humans and other animals, as well as vegetable fat. They are also present in the blood to enable the bidirectional transference of adipose fat and blood glucose from the liver, and are a major component of human skin oils. (Wikipedia) De novo biosynthesis of triglycerides is also known as the phosphatidic acid pathway, and it is mainly associated with the liver and adipose tissue. All membrane-localized enzymes are coloured dark green in the image. First, dihydroxyacetone phosphate (or glycerone phosphate) from glycolysis is used by the cytosolic enzyme glycerol-3-phosphate dehydrogenase [NAD(+)] to synthesize sn-glycerol 3-phosphate. Second, the mitochondrial outer membrane enzyme glycerol-3-phosphate acyltransferase esterifies an acyl-group to the sn-1 position of sn-glycerol 3-phosphate to form 1-acyl-sn-glycerol 3-phosphate (lysophosphatidic acid or LPA). The next three steps are localized to the endoplasmic reticulum membrane. The enzyme 1-acyl-sn-glycerol-3-phosphate acyltransferase converts LPA into phosphatidic acid (1,2-diacyl-sn-glycerol 3-phosphate) by esterifying an acyl-group to the sn-2 position of the glycerol backbone. Next, magnesium-dependent phosphatidate phosphatase catalyzes the conversion of phosphatidic acid into diacylglycerol. Last, the enzyme diacylglycerol O-acyltransferase synthesizes triacylglycerol from diacylglycerol and a fatty acyl-CoA.

Proteins:
Glycerol-3-phosphate acyltransferase 1, mitochondrial (GPAM, Q9HCL2); Glycerol-3-phosphate dehydrogenase [NAD(+)], cytoplasmic (GPD1, P21695); 1-acyl-sn-glycerol-3-phosphate acyltransferase alpha (AGPAT1, Q99943); Diacylglycerol O-acyltransferase 1 (DGAT1, O75907); Phosphatidate phosphatase LPIN1 (LPIN1, Q14693)

Metabolites:
Coenzyme A; DG(8:0/i-16:0/0:0); Dihydroxyacetone phosphate; Glycerol 3-phosphate; Hydrogen Ion; Isodocosanoyl-CoA; Isohexadecanoyl-CoA; LPA(8:0/0:0); NAD; NADH; Octanoyl-CoA; PA(8:0/i-16:0); Phosphate; TG(8:0/i-16:0/i-22:0); Water

Steps:
1. NADH + Dihydroxyacetone phosphate + Hydrogen Ion => NAD + Glycerol 3-phosphate; catalysed by Glycerol-3-phosphate dehydrogenase [NAD(+)], cytoplasmic (GPD1)
2. Octanoyl-CoA + Glycerol 3-phosphate => Coenzyme A + LPA(8:0/0:0); catalysed by Glycerol-3-phosphate acyltransferase 1, mitochondrial (GPAM)
3. LPA(8:0/0:0) + Isohexadecanoyl-CoA => Coenzyme A + PA(8:0/i-16:0); catalysed by 1-acyl-sn-glycerol-3-phosphate acyltransferase alpha (AGPAT1)
4. Water + PA(8:0/i-16:0) => DG(8:0/i-16:0/0:0) + Phosphate; catalysed by Phosphatidate phosphatase LPIN1 (LPIN1)
5. DG(8:0/i-16:0/0:0) + Isodocosanoyl-CoA => Coenzyme A + TG(8:0/i-16:0/i-22:0); catalysed by Diacylglycerol O-acyltransferase 1 (DGAT1)

Linked pathways:
Glycolysis via Dihydroxyacetone phosphate

References:
PMID 18238778, PMID 21873652, PMID 16214399, PMID 8944226, PMID 24549054, PMID 7772607, PMID 14702039, PMID 17974005